Path2Models BMID000000142435: Biotin metabolism
Organism: Serratia marcescens FGI94
15 reactions and 24 genes.
The model assigns no subsystems; reactions are grouped by the KEGG pathway of their KEGG reaction, so a group may be only a fragment of its pathway. Arrows are two-way because the pipeline did not curate directions.

1. Biotinyl-5'-AMP:apo-[carboxylase] ligase (AMP-forming) (MNXR48741_i), EC 6.3.4.10, 6.3.4.11, 6.3.4.15, 6.3.4.9
   H(+) + AMP + Holo-[carboxylase] <-> biotinyl-5'-AMP + Apo-[carboxylase]  (intracellular)
   Genes: D781_0240

2. biotin:CoA ligase (AMP-forming) (MNXR934_i), EC 6.2.1.11, 6.3.4.10, 6.3.4.11, 6.3.4.15, 6.3.4.9
   H(+) + ATP + biotin <-> diphosphate(3-) + biotinyl-5'-AMP  (intracellular)
   Genes: D781_0240

3. 7,8-Diaminononanoate:carbon-dioxide cyclo-ligase (MNXR1455_i), EC 6.3.3.3
   3 H(+) + dethiobiotin(1-) + ADP + phosphate <-> 7,8-diaminononanoate cation + CO(2) + ATP  (intracellular)
   Genes: D781_1240 or D781_2365

4. 6-Carboxyhexanoyl-CoA:L-alanine C-carboxyhexanoyltransferase (decarboxylating) (MNXR733_i), EC 2.3.1.47
   H(+) + L-alanine zwitterion + pimeloyl-CoA(5-) <-> 8-amino-7-oxononanoic acid zwitterion + CoA + CO(2)  (intracellular)
   Genes: D781_1238

5. S-Adenosyl-L-methionine:8-amino-7-oxononanoate aminotransferase (MNXR700_i), EC 2.6.1.62
   8-amino-7-oxononanoic acid zwitterion + S-adenosyl-L-methionine <-> 7,8-diaminononanoate cation + S-adenosyl-4-methylthio-2-oxobutanoate  (intracellular)
   Genes: D781_1236

6. RXN-11484.c (MNXR61376_i), EC 2.3.1.47
   8-amino-7-oxononanoic acid zwitterion + CO(2) + holo-[acyl-carrier protein] <-> Pimelyl-[acyl-carrier protein] + L-alanine zwitterion  (intracellular)
   Genes: D781_1238

7. pimelyl-[acyl-carrier protein] methyl ester hydrolase (MNXR9407_i), EC 3.1.1.85
   Pimelyl-[acyl-carrier protein] + methanol <-> Pimelyl-[acyl-carrier protein] methyl ester + H2O  (intracellular)
   Genes: D781_4348

8. glutaryl-[acp]-methyl-ester:malonyl-[acyl-carrier protein] C-acyltransferase (decarboxylating) (MNXR61371_i), EC 2.3.1.179, 2.3.1.41
   CO(2) + holo-[acyl-carrier protein] + 3-Ketopimeloyl-[acp] methyl ester <-> carboxyacetyl-[acyl-carrier protein] + Glutaryl-[acp] methyl ester  (intracellular)
   Genes: D781_0866 or D781_3155 or D781_0869 or D781_1818 or D781_3609

9. S-adenosyl-L-methionine:malonyl-CoA O-methyltransferase (MNXR61181_i), EC 2.1.1.197
   H(+) + S-adenosyl-L-homocysteine + Malonyl-[acp] methyl ester <-> S-adenosyl-L-methionine + carboxyacetyl-[acyl-carrier protein]  (intracellular)
   Genes: D781_1239

10. dethiobiotin:sulfur sulfurtransferase (MNXR59220_i), EC 2.8.1.6
   2 H(+) + dethiobiotin(1-) + 2 S-adenosyl-L-methionine + 2 e(-) + a sulfur acceptor <-> biotin + 2 5'-deoxyadenosine + 2 L-methionine zwitterion  (intracellular)
   Genes: D781_1237

11. malonyl-[acyl-carrier protein]-methyl-ester:malonyl-[acyl-carrier protein] C-acyltransferase (MNXR61367_i), EC 2.3.1.179, 2.3.1.41
   CO(2) + holo-[acyl-carrier protein] + 3-Ketoglutaryl-[acp] methyl ester <-> carboxyacetyl-[acyl-carrier protein] + Malonyl-[acp] methyl ester  (intracellular)
   Genes: D781_0866 or D781_3155 or D781_0869 or D781_1818 or D781_3609

12. 3-hydroxyglutaryl-[acp]-methyl-ester:NADP+ oxidoreductase (MNXR61368_i), EC 1.1.1.100
   H(+) + NADPH + 3-Ketoglutaryl-[acp] methyl ester <-> NADP(+) + 3-Hydroxyglutaryl-[acp] methyl ester  (intracellular)
   Genes: D781_0567 or D781_0588 or D781_0868 or D781_1374 or D781_1816 or D781_2161 or D781_3606 or D781_3800 or D781_3871 or D781_3899

13. 3-hydroxyglutaryl-[acp]-methyl-ester hydro-lyase (MNXR61369_i), EC 4.2.1.59
   H2O + Enoylglutaryl-[acp] methyl ester <-> 3-Hydroxyglutaryl-[acp] methyl ester  (intracellular)
   Genes: D781_3517

14. 3-hydroxypimeloyl-[acp]-methyl-ester:NADP+ oxidoreductase (MNXR61372_i), EC 1.1.1.100
   H(+) + NADPH + 3-Ketopimeloyl-[acp] methyl ester <-> NADP(+) + 3-Hydroxypimeloyl-[acp] methyl ester  (intracellular)
   Genes: D781_0567 or D781_0588 or D781_0868 or D781_1374 or D781_1816 or D781_2161 or D781_3606 or D781_3800 or D781_3871 or D781_3899

15. 3-hydroxypimeloyl-[acp]-methyl-ester hydro-lyase (MNXR61373_i), EC 4.2.1.59
   H2O + Enoylpimeloyl-[acp] methyl ester <-> 3-Hydroxypimeloyl-[acp] methyl ester  (intracellular)
   Genes: D781_3517